One subsystem of Path2Models BMID000000140841, a genome-scale metabolic model of Macrococcus caseolyticus (strain JCSC5402): 16 reactions and 23 genes.
The model assigns no subsystems; reactions are grouped by the KEGG pathway of their KEGG reaction, so a group may be only a fragment of its pathway. Arrows are two-way because the pipeline did not curate directions.

1. isocitrate hydro-lyase (cis-aconitate-forming), EC 4.2.1.3
   H2O + cis-aconitate(3-) ⇌ isocitrate(3-)  (intracellular)
   Genes: MCCL_1008

2. citrate hydro-lyase (cis-aconitate-forming), EC 4.2.1.3, 4.2.1.4
   H2O + cis-aconitate(3-) ⇌ citrate  (intracellular)
   Genes: MCCL_1008 or MetaCyc_GI03_1019_MONOMER

3. acetyl-CoA:oxaloacetate C-acetyltransferase (thioester-hydrolysing), EC 2.3.3.1, 2.3.3.3, 4.1.3.7
   H2O + acetyl-CoA(4-) + oxaloacetate ⇌ H(+) + CoA + citrate  (intracellular)
   Genes: MCCL_1362 or MetaCyc_GI03_1375_MONOMER

4. L-Glutamate:ammonia ligase (ADP-forming), EC 6.3.1.2
   H(+) + L-glutamine zwitterion + ADP + phosphate ⇌ NH4(+) + ATP + L-glutamate  (intracellular)
   Genes: MCCL_0900 or MetaCyc_GI03_913_MONOMER

5. Formamide amidohydrolase, EC 3.5.1.49
   formamide + H2O ⇌ NH4(+) + formate  (intracellular)
   Genes: MCCL_1483

6. Formate:NAD+ oxidoreductase, EC 1.2.1.2
   formate + NAD(+) ⇌ NADH(2-) + CO(2)  (intracellular)
   Genes: MCCL_0721 or MetaCyc_GI03_734_MONOMER

7. glycine synthase, EC 1.4.4.2, 1.8.1.4, 2.1.2.10
   glycine + (6S)-5,6,7,8-tetrahydrofolate + NAD(+) ⇌ NADH(2-) + CO(2) + NH4(+) + (6R)-5,10-methylenetetrahydrofolate  (intracellular)
   Genes: MCCL_0536 or MCCL_1181 or MetaCyc_GI03_1192_MONOMER

8. Formate:ferricytochrome-b1 oxidoreductase, EC 1.2.2.1
   H(+) + CO(2) + ferrocytochrome b1 ⇌ formate + ferricytochrome b1  (intracellular)
   Genes: MetaCyc_GI03_734_MONOMER

9. 10-Formyltetrahydrofolate amidohydrolase, EC 3.5.1.10
   H2O + 10-formyltetrahydrofolate(2-) ⇌ H(+) + formate + (6S)-5,6,7,8-tetrahydrofolate  (intracellular)

10. N-Formyl-L-methionine amidohydrolase, EC 3.5.1.31
   H2O + N-formyl-L-methioninate ⇌ formate + L-methionine zwitterion  (intracellular)
   Genes: MetaCyc_GI03_721_MONOMER or MetaCyc_GI03_809_MONOMER

11. 5,10-Methylenetetrahydrofolate:glycine hydroxymethyltransferase, EC 2.1.2.1
   (6R)-5,10-methylenetetrahydrofolate + H2O + glycine ⇌ L-serine + (6S)-5,6,7,8-tetrahydrofolate  (intracellular)
   Genes: MCCL_1766 or MCCL_1181 or MetaCyc_GI03_1816_MONOMER

12. L-Serine:glyoxylate aminotransferase, EC 2.6.1.45
   L-serine + glyoxylate ⇌ glycine + 3-hydroxypyruvate  (intracellular)
   Genes: MCCL_1766

13. (S)-malate:NAD+ oxidoreductase, EC 1.1.1.299, 1.1.1.37, 1.1.1.38
   H(+) + NADH(2-) + oxaloacetate ⇌ NAD(+) + (S)-malate  (intracellular)
   Genes: MCCL_1360

14. ATP:(R)-glycerate 3-phosphotransferase, EC 2.7.1.31
   H(+) + 3-phospho-D-glycerate + ADP ⇌ D-glycerate + ATP  (intracellular)
   Genes: MCCL_0490

15. 2-Phosphoglycolate phosphohydrolase, EC 3.1.3.18
   H2O + 2-phosphonatoglycolate(3-) ⇌ glycolate + phosphate  (intracellular)
   Genes: MCCL_1853

16. hydrogen-peroxide:hydrogen-peroxide oxidoreductase, EC 1.11.1.21, 1.11.1.6
   2 H2O + dioxygen ⇌ 2 hydrogen peroxide  (intracellular)
   Genes: MCCL_0056 or MCCL_0080 or MetaCyc_GI03_58_MONOMER or MetaCyc_GI03_82_MONOMER

Genes: MCCL_1008, MetaCyc_GI03_1019_MONOMER, MCCL_1362, MetaCyc_GI03_1375_MONOMER, MCCL_1360, MCCL_0900, MetaCyc_GI03_913_MONOMER, MCCL_0490, MCCL_1766, MCCL_1181, MetaCyc_GI03_1816_MONOMER, MCCL_1483, MCCL_0721, MetaCyc_GI03_734_MONOMER, MCCL_1853, MCCL_0536, MetaCyc_GI03_1192_MONOMER, MCCL_0056, MCCL_0080, MetaCyc_GI03_58_MONOMER, MetaCyc_GI03_82_MONOMER, MetaCyc_GI03_721_MONOMER, MetaCyc_GI03_809_MONOMER

Subsystem: Glyoxylate and dicarboxylate metabolism